beta-Alanine metabolism in Treponema brennaborense (strain DSM 12168 / CIP 105900 / DD5/3)
Subsystem of Path2Models BMID000000140286, a genome-scale metabolic model of Treponema brennaborense (strain DSM 12168 / CIP 105900 / DD5/3). It holds 1 reaction and 1 gene.
The model assigns no subsystems; reactions are grouped by the KEGG pathway of their KEGG reaction, so a group may be only a fragment of its pathway. Arrows are two-way because the pipeline did not curate directions.

- H2O + 4-ammoniobutanal + NAD(+) ⇌ 2 H(+) + NADH(2-) + 4-aminobutanoate in the intracellular. 4-aminobutanal:NAD+ 1-oxidoreductase (EC 1.2.1.-, 1.2.1.19, 1.2.1.3), encoded by Trebr_2411. KEGG R02549.